Path2Models BMID000000140762: Valine, leucine and isoleucine biosynthesis
Organism: Chlorobium phaeobacteroides (strain DSM 266)
24 reactions and 21 genes.
The model assigns no subsystems; reactions are grouped by the KEGG pathway of their KEGG reaction, so a group may be only a fragment of its pathway. Arrows are two-way because the pipeline did not curate directions.

1. R03898 (MNXR15483_i), EC 4.2.1.35
   H2O + citraconate(2-) ⇌ D-erythro-3-methylmalate(2-)  (intracellular)
   Genes: Cpha266_0847 or Cpha266_0848

2. (2R,3S)-3-methylmalate:NAD+ oxidoreductase (MNXR14719_i), EC 1.1.1.85, 1.1.1.n5
   NADH(2-) + CO(2) + 2-oxobutanoate ⇌ D-erythro-3-methylmalate(2-) + NAD(+)  (intracellular)
   Genes: Cpha266_0850

3. 3-Isopropylmalate:NAD+ oxidoreductase (MNXR3132_i), EC 1.1.1.85
   H(+) + NADH(2-) + (2S)-2-isopropyl-3-oxosuccinate(2-) ⇌ NAD(+) + (2R,3S)-3-isopropylmalate(2-)  (intracellular)
   Genes: Cpha266_0850 or MetaCyc_GHX4_866_MONOMER

4. 3-Isopropylmalate hydro-lyase (MNXR3133_i), EC 4.2.1.33
   (2R,3S)-3-isopropylmalate(2-) ⇌ 2-isopropylmaleate(2-) + H2O  (intracellular)
   Genes: Cpha266_0847 or Cpha266_0848 or MetaCyc_GHX4_863_MONOMER or MetaCyc_GHX4_864_MONOMER

5. 2-Isopropylmalate hydro-lyase (MNXR3134_i), EC 4.2.1.33
   (2S)-2-isopropylmalate(2-) ⇌ 2-isopropylmaleate(2-) + H2O  (intracellular)
   Genes: Cpha266_0847 or Cpha266_0848 or MetaCyc_GHX4_863_MONOMER or MetaCyc_GHX4_864_MONOMER

6. L-leucine:NAD+ oxidoreductase (deaminating) (MNXR5732_i), EC 1.4.1.9
   H(+) + NADH(2-) + NH4(+) + 4-methyl-2-oxopentanoate ⇌ L-leucine zwitterion + H2O + NAD(+)  (intracellular)
   Genes: Cpha266_0588

7. L-Leucine:2-oxoglutarate aminotransferase (MNXR31792_i), EC 2.6.1.42, 2.6.1.6, 2.6.1.67
   4-methyl-2-oxopentanoate + L-glutamate ⇌ L-leucine zwitterion + 2-oxoglutarate  (intracellular)
   Genes: Cpha266_0588 or MetaCyc_GHX4_599_MONOMER

8. L-Valine:2-oxoglutarate aminotransferase (MNXR32586_i), EC 2.6.1.42, 2.6.1.6
   3-methyl-2-oxobutanoate + L-glutamate ⇌ L-valine zwitterion + 2-oxoglutarate  (intracellular)
   Genes: Cpha266_0588 or MetaCyc_GHX4_599_MONOMER

9. L-Isoleucine:2-oxoglutarate aminotransferase (MNXR31743_i), EC 2.6.1.42, 2.6.1.67
   2-oxoglutarate + L-isoleucine zwitterion ⇌ (S)-3-methyl-2-oxovalerate + L-glutamate  (intracellular)
   Genes: Cpha266_0588 or MetaCyc_GHX4_599_MONOMER

10. (R)-2,3-Dihydroxy-3-methylpentanoate hydro-lyase (MNXR1536_i), EC 4.2.1.9
   H2O + (S)-3-methyl-2-oxovalerate ⇌ (2R,3R)-2,3-dihydroxy-3-methylpentanoate  (intracellular)
   Genes: Cpha266_0854 or MetaCyc_GHX4_870_MONOMER

11. (R)-2,3-Dihydroxy-3-methylpentanoate:NADP+ oxidoreductase (isomerizing) (MNXR15892_i), EC 1.1.1.86
   H(+) + (R)-3-hydroxy-3-methyl-2-oxopentanoate + NADPH ⇌ (2R,3R)-2,3-dihydroxy-3-methylpentanoate + NADP(+)  (intracellular)
   Genes: Cpha266_0851

12. (R)-2,3-Dihydroxy-3-methylbutanoate:NADP+ oxidoreductase (isomerizing) (MNXR15675_i), EC 1.1.1.86
   H(+) + 3-hydroxy-3-methyl-2-oxobutanoate + NADPH ⇌ NADP(+) + 2,3-dihydroxy-3-methylbutanoate  (intracellular)
   Genes: Cpha266_0851

13. 2,3-Dihydroxy-3-methylbutanoate hydro-lyase (MNXR1535_i), EC 4.2.1.9
   2,3-dihydroxy-3-methylbutanoate ⇌ H2O + 3-methyl-2-oxobutanoate  (intracellular)
   Genes: Cpha266_0854 or MetaCyc_GHX4_870_MONOMER

14. acetyl-CoA:3-methyl-2-oxobutanoate C-acetyltransferase (thioester-hydrolysing, carboxymethyl-forming) (MNXR3135_i), EC 2.3.3.13, 4.1.3.12
   H2O + acetyl-CoA(4-) + 3-methyl-2-oxobutanoate ⇌ H(+) + CoA + (2S)-2-isopropylmalate(2-)  (intracellular)
   Genes: Cpha266_0846 or Cpha266_0849 or Cpha266_2478 or MetaCyc_GHX4_862_MONOMER or MetaCyc_GHX4_865_MONOMER or MetaCyc_GHX4_2520_MONOMER

15. L-Valine:pyruvate aminotransferase (MNXR5342_i), EC 2.6.1.66
   3-methyl-2-oxobutanoate + L-alanine zwitterion ⇌ L-valine zwitterion + pyruvate  (intracellular)
   Genes: Cpha266_0588

16. pyruvate:2-oxobutanoate acetaldehydetransferase (decarboxylating) (MNXR385_i), EC 2.2.1.6, 4.1.3.18
   H(+) + 2-oxobutanoate + pyruvate ⇌ (S)-2-hydroxy-2-ethyl-3-oxobutanoate + CO(2)  (intracellular)
   Genes: Cpha266_0852 or Cpha266_0853 or MetaCyc_GHX4_868_MONOMER or MetaCyc_GHX4_869_MONOMER

17. (S)-2-Aceto-2-hydroxybutanoate:NADP+ oxidoreductase (isomerizing) (MNXR15893_i), EC 1.1.1.86, 5.4.99.3
   (S)-2-hydroxy-2-ethyl-3-oxobutanoate ⇌ (R)-3-hydroxy-3-methyl-2-oxopentanoate  (intracellular)
   Genes: Cpha266_0851

18. pyruvate:pyruvate acetaldehydetransferase (decarboxylating) (MNXR392_i), EC 2.2.1.6, 4.1.3.18
   H(+) + 2 pyruvate ⇌ CO(2) + 2-acetyllactate  (intracellular)
   Genes: Cpha266_0852 or Cpha266_0853 or MetaCyc_GHX4_868_MONOMER or MetaCyc_GHX4_869_MONOMER

19. 2-Acetolactate methylmutase (MNXR6714_i), EC 1.1.1.86, 5.4.99.3
   3-hydroxy-3-methyl-2-oxobutanoate ⇌ 2-acetyllactate  (intracellular)
   Genes: Cpha266_0851

20. R01652 (MNXR3962_i), EC 1.1.1.85
   H(+) + (2S)-2-isopropyl-3-oxosuccinate(2-) ⇌ CO(2) + 4-methyl-2-oxopentanoate  (intracellular)
   Genes: Cpha266_0850

21. L-Valine:NAD+ oxidoreductase(deaminating) (MNXR14818_i), EC 1.4.1.23, 1.4.1.9
   H(+) + NADH(2-) + NH4(+) + 3-methyl-2-oxobutanoate ⇌ L-valine zwitterion + H2O + NAD(+)  (intracellular)
   Genes: Cpha266_0588

22. L-Isoleucine:NAD+ oxidoreductase(deaminating) (MNXR14982_i), EC 1.4.1.9
   H2O + L-isoleucine zwitterion + NAD(+) ⇌ H(+) + NADH(2-) + NH4(+) + (S)-3-methyl-2-oxovalerate  (intracellular)
   Genes: Cpha266_0588

23. L-threonine ammonia-lyase (2-oxobutanoate-forming) (MNXR5058_i), EC 4.3.1.19
   NH4(+) + 2-oxobutanoate ⇌ L-threonine zwitterion  (intracellular)

24. (R)-2-Methylmalate hydro-lyase (MNXR7636_i), EC 4.2.1.35
   H2O + citraconate(2-) ⇌ D-citramalate(2-)  (intracellular)
   Genes: Cpha266_0847 or Cpha266_0848

Genes: Cpha266_0588, MetaCyc_GHX4_599_MONOMER, Cpha266_0847, Cpha266_0848, Cpha266_0850, Cpha266_0851, MetaCyc_GHX4_863_MONOMER, MetaCyc_GHX4_864_MONOMER, MetaCyc_GHX4_866_MONOMER, Cpha266_0846, Cpha266_0849, Cpha266_2478, MetaCyc_GHX4_862_MONOMER, MetaCyc_GHX4_865_MONOMER, MetaCyc_GHX4_2520_MONOMER, Cpha266_0854, MetaCyc_GHX4_870_MONOMER, Cpha266_0852, Cpha266_0853, MetaCyc_GHX4_868_MONOMER, MetaCyc_GHX4_869_MONOMER